Generated by homology with MetaCyc database (JunGeng/Microbiota-D3), a genome-scale metabolic model of Streptococcus sp. oral taxon 071 str. 73H25AP: subsystems with one or two reactions (part 1 of 4)

pyruvate fermentation to lactate
1. L-lactate dehydrogenase, EC 1.1.1.27
   (S)-lactate + NAD+ <-> NADH + H+ + pyruvate  (system)
   Genes: WP_000204722.1

CMP-legionaminate biosynthesis I
1. glutamine:fructose-6-phosphate amidotransferase;D-glucosamine-6-phosphate synthase;glutaminemdashfructose-6-phosphate transaminase;glucosamine:fructose-6-phosphate aminotransferase;L-glutaminemdashD-fructose-6-phosphate aminotransferase;glucosamine-fructose-6-phosphate aminotransferase, EC 2.6.1.16
   beta-D-fructofuranose 6-phosphate + L-glutamine <-> D-Glucosamine phosphate + L-glutamate  (system)
   Genes: WP_000334302.1
2. phosphoglucosamine mutase, EC 5.4.2.10
   D-Glucosamine phosphate <-> alpha-D-glucosamine 1-phosphate  (system)
   Genes: WP_000521458.1

UDP-N-acetyl-D-galactosamine biosynthesis III
1. phosphohexose isomerase;phosphoglucose isomerase;glucose-6-phosphate isomerase;Glucose-6-phosphate isomerase;glucose 6-phosphate isomerase, EC 5.3.1.9
   D-glucose-6-phosphate <-> beta-D-fructofuranose 6-phosphate  (system)
   Genes: WP_000018252.1
2. glutamine:fructose-6-phosphate amidotransferase;D-glucosamine-6-phosphate synthase;glutaminemdashfructose-6-phosphate transaminase;glucosamine:fructose-6-phosphate aminotransferase;L-glutaminemdashD-fructose-6-phosphate aminotransferase;glucosamine-fructose-6-phosphate aminotransferase, EC 2.6.1.16
   beta-D-fructofuranose 6-phosphate + L-glutamine <-> D-Glucosamine phosphate + L-glutamate  (system)
   Genes: WP_000334302.1

D-fructuronate degradation
1. 2-keto-3-deoxygluconate kinase;2-dehydro-3-deoxygluconokinase;2-keto-3-deoxy-gluconate kinase;2-dehydro-3-deoxy-D-gluconate kinase;2-dehydro-3-deoxygluconate kinase, EC 2.7.1.178, 2.7.1.45
   2-dehydro-3-deoxy-D-gluconate + ATP -> 2-dehydro-3-deoxy-D-gluconate 6-phosphate + ADP + H+  (system)
   Genes: WP_000161494.1
2. 2-dehydro-3-deoxy-D-gluconate-6-phosphate aldolase;2-keto-3-deoxygluconate 6-phosphate aldolase;2-dehydro-3-deoxy-phosphogluconate aldolase;2-dehydro-3-deoxy-D-gluconate-6-phosphate D-glyceraldehyde-3-phosphate-lyase (pyruvate-forming), EC 4.1.2.55, 4.1.2.14
   2-dehydro-3-deoxy-D-gluconate 6-phosphate -> D-glyceraldehyde 3-phosphate + pyruvate  (system)
   Genes: WP_000167290.1

D-galacturonate degradation I
1. 2-keto-3-deoxygluconate kinase;2-dehydro-3-deoxygluconokinase;2-keto-3-deoxy-gluconate kinase;2-dehydro-3-deoxy-D-gluconate kinase;2-dehydro-3-deoxygluconate kinase, EC 2.7.1.178, 2.7.1.45
   2-dehydro-3-deoxy-D-gluconate + ATP -> 2-dehydro-3-deoxy-D-gluconate 6-phosphate + ADP + H+  (system)
   Genes: WP_000161494.1
2. 2-dehydro-3-deoxy-D-gluconate-6-phosphate aldolase;2-keto-3-deoxygluconate 6-phosphate aldolase;2-dehydro-3-deoxy-phosphogluconate aldolase;2-dehydro-3-deoxy-D-gluconate-6-phosphate D-glyceraldehyde-3-phosphate-lyase (pyruvate-forming), EC 4.1.2.55, 4.1.2.14
   2-dehydro-3-deoxy-D-gluconate 6-phosphate -> D-glyceraldehyde 3-phosphate + pyruvate  (system)
   Genes: WP_000167290.1

D-glucosaminate degradation
1. 2-dehydro-3-deoxy-D-gluconate-6-phosphate aldolase;2-keto-3-deoxygluconate 6-phosphate aldolase;2-dehydro-3-deoxy-phosphogluconate aldolase;2-dehydro-3-deoxy-D-gluconate-6-phosphate D-glyceraldehyde-3-phosphate-lyase (pyruvate-forming), EC 4.1.2.55, 4.1.2.14
   2-dehydro-3-deoxy-D-gluconate 6-phosphate -> D-glyceraldehyde 3-phosphate + pyruvate  (system)
   Genes: WP_000167290.1

Entner-Doudoroff shunt
1. 2-dehydro-3-deoxy-D-gluconate-6-phosphate aldolase;2-keto-3-deoxygluconate 6-phosphate aldolase;2-dehydro-3-deoxy-phosphogluconate aldolase;2-dehydro-3-deoxy-D-gluconate-6-phosphate D-glyceraldehyde-3-phosphate-lyase (pyruvate-forming), EC 4.1.2.55, 4.1.2.14
   2-dehydro-3-deoxy-D-gluconate 6-phosphate -> D-glyceraldehyde 3-phosphate + pyruvate  (system)
   Genes: WP_000167290.1

crotonyl-CoA/ethylmalonyl-CoA/hydroxybutyryl-CoA cycle (engineered)
1. propanoyl-CoA oxidase, EC 1.3.3.6
   oxygen + propanoyl-CoA -> acryloyl-CoA + hydrogen peroxide  (system)
   Genes: WP_000201480.1
   Evidence: PMID 24497638

propanoyl-CoA degradation II
1. propanoyl-CoA oxidase, EC 1.3.3.6
   oxygen + propanoyl-CoA -> acryloyl-CoA + hydrogen peroxide  (system)
   Genes: WP_000201480.1
   Evidence: PMID 24497638

methylerythritol phosphate pathway I
1. isopentenyl-diphosphate Delta-isomerase;isopentenyl-diphosphate delta-isomerase;isopentenyl diphosphate isomerase;isopentenyl pyrophosphate isomerase;IPP isomerase, EC 5.3.3.2
   isopentenyl diphosphate <-> dimethylallyl diphosphate  (system)
   Genes: WP_000210658.1

methylerythritol phosphate pathway II
1. isopentenyl-diphosphate Delta-isomerase;isopentenyl-diphosphate delta-isomerase;isopentenyl diphosphate isomerase;isopentenyl pyrophosphate isomerase;IPP isomerase, EC 5.3.3.2
   isopentenyl diphosphate <-> dimethylallyl diphosphate  (system)
   Genes: WP_000210658.1

mono-trans, poly-cis decaprenyl phosphate biosynthesis
1. isopentenyl-diphosphate Delta-isomerase;isopentenyl-diphosphate delta-isomerase;isopentenyl diphosphate isomerase;isopentenyl pyrophosphate isomerase;IPP isomerase, EC 5.3.3.2
   isopentenyl diphosphate <-> dimethylallyl diphosphate  (system)
   Genes: WP_000210658.1
2. geranyl pyrophosphate synthase;dimethylallyltransferase;geranylpyrophosphate synthase;geranyl diphosphate synthase;dimethylallyltranstransferase, EC 2.5.1.1
   dimethylallyl diphosphate + isopentenyl diphosphate -> geranyl diphosphate + diphosphate  (system)
   Genes: WP_000743793.1

adenosine nucleotides degradation II
1. inosine phosphorylase, EC 2.4.2.1
   inosine + phosphate <-> hypoxanthine + alpha-D-ribose-1-phosphate  (system)
   Genes: WP_000022077.1 or WP_000143362.1
   Evidence: PMID 11337031

adenosine nucleotides degradation I
1. IMP dehydrogenase;inosine-5'-monophosphate dehydrogenase;inosine 5'-monophosphate dehydrogenase, EC 1.1.1.205
   IMP + NAD+ + H2O <-> NADH + H+ + XMP  (system)
   Genes: WP_000073421.1

inosine 5'-phosphate degradation
1. IMP dehydrogenase;inosine-5'-monophosphate dehydrogenase;inosine 5'-monophosphate dehydrogenase, EC 1.1.1.205
   IMP + NAD+ + H2O <-> NADH + H+ + XMP  (system)
   Genes: WP_000073421.1
2. xanthosine phosphorylase;purine nucleoside phosphorylase, EC 2.4.2.1
   phosphate + xanthosine -> alpha-D-ribose-1-phosphate + xanthine  (system)
   Genes: WP_000143362.1
   Evidence: PMID 11337031, 12180982

adenine salvage
1. hypoxanthine phosphoribosyltransferase, EC 2.4.2.8
   hypoxanthine + 5-phospho-alpha-D-ribose 1-diphosphate -> IMP + diphosphate  (system)
   Genes: WP_000889401.1
2. adenine phosphoribosyltransferase, EC 2.4.2.7
   adenine + 5-phospho-alpha-D-ribose 1-diphosphate -> AMP + diphosphate  (system)
   Genes: WP_001049314.1

[2Fe-2S] iron-sulfur cluster biosynthesis
1. cysteine desulfurase;L-cysteine desulfurase, EC 2.8.1.7
   L-cysteine + -Cys- -> L-alanine + 3-disulfanylalanine residue  (system)
   Genes: WP_000638928.1

ferrichrome A biosynthesis
1. hydroxymethylglutaryl CoA synthase;hydroxymethylglutaryl-CoA synthase;hydroxymethyl glutaryl-CoA synthase, EC 2.3.3.10
   acetoacetyl-CoA + acetyl-CoA + H2O <-> (S)-3-hydroxy-3-methylglutaryl-CoA + CoA + H+  (system)
   Genes: WP_001003358.1

ketogenesis
1. acetyl-CoA C-acetyltransferase;acetoacetyl-CoA thiolase;acetyl-CoA acetyltransferase;acetoacetyl-CoA beta-ketothiolase, EC 2.3.1.9
   2 acetyl-CoA <-> acetoacetyl-CoA + CoA  (system)
   Genes: WP_000656060.1 or WP_000831269.1
2. hydroxymethylglutaryl CoA synthase;hydroxymethylglutaryl-CoA synthase;hydroxymethyl glutaryl-CoA synthase, EC 2.3.3.10
   acetoacetyl-CoA + acetyl-CoA + H2O <-> (S)-3-hydroxy-3-methylglutaryl-CoA + CoA + H+  (system)
   Genes: WP_001003358.1

L-methionine biosynthesis II (plants)
1. cobalamin-independent homocysteine transmethylase;cobalamin-independent methionine synthase;5-methyltetrahydropteroyltriglutamate:homocysteine S-methyltransferase;homocysteine methyltransferase, EC 2.1.1.14
   5-methyltetrahydropteroyl tri-L-glutamate + L-homocysteine <-> tetrahydropteroyl tri-L-glutamate + L-methionine  (system)
   Genes: WP_000108234.1
2. 2-iminopropanoate deaminase, EC 3.5.99.10
   2-iminopropanoate + H2O -> ammonium + pyruvate  (system)
   Genes: WP_001140420.1

L-methionine biosynthesis III
1. cobalamin-independent homocysteine transmethylase;cobalamin-independent methionine synthase;5-methyltetrahydropteroyltriglutamate:homocysteine S-methyltransferase;homocysteine methyltransferase, EC 2.1.1.14
   5-methyltetrahydropteroyl tri-L-glutamate + L-homocysteine <-> tetrahydropteroyl tri-L-glutamate + L-methionine  (system)
   Genes: WP_000108234.1

S-adenosyl-L-methionine cycle II
1. cobalamin-independent homocysteine transmethylase;cobalamin-independent methionine synthase;5-methyltetrahydropteroyltriglutamate:homocysteine S-methyltransferase;homocysteine methyltransferase, EC 2.1.1.14
   5-methyltetrahydropteroyl tri-L-glutamate + L-homocysteine <-> tetrahydropteroyl tri-L-glutamate + L-methionine  (system)
   Genes: WP_000108234.1
2. methionine adenosyltransferase;S-adenosylmethionine synthetase;S-adenosylmethionine synthase, EC 2.5.1.6
   ATP + L-methionine + H2O -> diphosphate + phosphate + S-Adenosyl-L-methionine  (system)
   Genes: WP_000003926.1

tetrahydromethanopterin biosynthesis
1. 4-(beta-D-ribofuranosyl)-N-succinylaminobenzene 5'-phosphate lyase
   4-(beta-D-ribofuranosyl)-N-succinylaminobenzene 5'-phosphate -> 4-(beta-D-ribofuranosyl)aminobenzene-5'-phosphate + fumarate  (system)
   Genes: WP_000572899.1

3,8-divinyl-chlorophyllide a biosynthesis II (anaerobic)
1. coproporphyrinogen dehydrogenase;coproporphyrinogen III dehydrogenase, EC 1.3.98.3
   coproporphyrinogen III + 2 S-Adenosyl-L-methionine -> 2 CO2 + 2 5'-deoxyadenosine + 2 L-methionine + protoporphyrinogen IX  (system)
   Genes: WP_001170094.1

heme b biosynthesis II (anaerobic)
1. coproporphyrinogen dehydrogenase;coproporphyrinogen III dehydrogenase, EC 1.3.98.3
   coproporphyrinogen III + 2 S-Adenosyl-L-methionine -> 2 CO2 + 2 5'-deoxyadenosine + 2 L-methionine + protoporphyrinogen IX  (system)
   Genes: WP_001170094.1

tetrahydrofolate biosynthesis
1. (2-amino-4-hydroxy-7,8-dihydropteridin-6-yl)methyl-diphosphate:4-aminobenzoate 2-amino-4-hydroxydihydropteridine-6-methenyltransferase;dihydropteroate synthase, EC 2.5.1.15
   (7,8-dihydropterin-6-yl)methyl diphosphate + 4-aminobenzoate -> 7,8-dihydropteroate + diphosphate  (system)
   Genes: WP_083771802.1
2. dihydrofolate synthetase;folylpolyglutamate synthase, EC 6.3.2.12
   7,8-dihydropteroate + ATP + L-glutamate -> ADP + 7,8-dihydrofolate monoglutamate + H+ + phosphate  (system)
   Genes: WP_001002853.1

beta-D-galactosaminyl-(1rarr3)-N-acetyl-alpha-D-galactosamine biosynthesis
1. undecaprenyldiphospho-N-acetylgalactosamine 3-beta-galactosyltransferase
   UDP-alpha-D-galactose + N-acetyl-alpha-D-galactosaminyldiphospho-ditrans,octacis-undecaprenol -> beta-D-galactosyl-(1rarr3)-N-acetyl-alpha-D-galactosaminyl-diphospho-ditrans,octacis-undecaprenol + H+ + UDP  (system)
   Genes: WP_001114312.1
   Evidence: PMID 24957618

guanine and guanosine salvage
1. guanosine phosphorylase, EC 2.4.2.15, 2.4.2.1
   guanosine + phosphate <-> guanine + alpha-D-ribose-1-phosphate  (system)
   Genes: WP_000022077.1 or WP_000143362.1
2. guanine phosphoribosyltransferase, EC 2.4.2.8
   guanine + 5-phospho-alpha-D-ribose 1-diphosphate -> GMP + diphosphate  (system)
   Genes: WP_000889401.1

guanine and guanosine salvage II
1. guanine phosphoribosyltransferase, EC 2.4.2.8
   guanine + 5-phospho-alpha-D-ribose 1-diphosphate -> GMP + diphosphate  (system)
   Genes: WP_000889401.1

6-hydroxymethyl-dihydropterin diphosphate biosynthesis I
1. GTP cyclohydrolase;GTP cyclohydrolase I, EC 3.5.4.16
   GTP + H2O -> 7,8-dihydroneopterin 3'-triphosphate + formate + H+  (system)
   Genes: WP_000380933.1

6-hydroxymethyl-dihydropterin diphosphate biosynthesis IV (Plasmodium)
1. GTP cyclohydrolase;GTP cyclohydrolase I, EC 3.5.4.16
   GTP + H2O -> 7,8-dihydroneopterin 3'-triphosphate + formate + H+  (system)
   Genes: WP_000380933.1

drosopterin and aurodrosopterin biosynthesis
1. GTP cyclohydrolase;GTP cyclohydrolase I, EC 3.5.4.16
   GTP + H2O -> 7,8-dihydroneopterin 3'-triphosphate + formate + H+  (system)
   Genes: WP_000380933.1

erythro-tetrahydrobiopterin biosynthesis I
1. GTP cyclohydrolase;GTP cyclohydrolase I, EC 3.5.4.16
   GTP + H2O -> 7,8-dihydroneopterin 3'-triphosphate + formate + H+  (system)
   Genes: WP_000380933.1

erythro-tetrahydrobiopterin biosynthesis II
1. GTP cyclohydrolase;GTP cyclohydrolase I, EC 3.5.4.16
   GTP + H2O -> 7,8-dihydroneopterin 3'-triphosphate + formate + H+  (system)
   Genes: WP_000380933.1

preQ0 biosynthesis
1. GTP cyclohydrolase;GTP cyclohydrolase I, EC 3.5.4.16
   GTP + H2O -> 7,8-dihydroneopterin 3'-triphosphate + formate + H+  (system)
   Genes: WP_000380933.1
2. 7-cyano-7-deazaguanine synthase, EC 6.3.4.20
   ammonium + ATP + 7-carboxy-7-deazaguanine -> preQ0 + ADP + H+ + phosphate + H2O  (system)
   Genes: WP_000828771.1

tetrahydromonapterin biosynthesis
1. GTP cyclohydrolase;GTP cyclohydrolase I, EC 3.5.4.16
   GTP + H2O -> 7,8-dihydroneopterin 3'-triphosphate + formate + H+  (system)
   Genes: WP_000380933.1

threo-tetrahydrobiopterin biosynthesis
1. GTP cyclohydrolase;GTP cyclohydrolase I, EC 3.5.4.16
   GTP + H2O -> 7,8-dihydroneopterin 3'-triphosphate + formate + H+  (system)
   Genes: WP_000380933.1

tRNA-uridine 2-thiolation (yeast mitochondria)
1. 5-carboxymethylaminomethyluridineuridine-[tRNA] synthase;5-carboxymethylaminomethyluridine-tRNA synthase
   an oxidized electron carrier + glycine + GTP + (-)CH2H4folate + H2O + a tRNA uridine34 -> DIHYDROFOLATE-GLU-N + A(H2) + GDP + 2 H+ + phosphate + 5-carbo-me-ami-me-ur-34-tRNALeu  (system)
   Genes: WP_000221916.1
2. cysteine desulfurase;L-cysteine:[protein cysteine] sulfurtransferase
   L-cysteine + -Cys- -> L-alanine + C15812  (system)
   Genes: WP_000638928.1 or WP_000639684.1

(3R)-linalool biosynthesis
1. geranyl pyrophosphate synthase;dimethylallyltransferase;geranylpyrophosphate synthase;geranyl diphosphate synthase;dimethylallyltranstransferase, EC 2.5.1.1
   dimethylallyl diphosphate + isopentenyl diphosphate -> geranyl diphosphate + diphosphate  (system)
   Genes: WP_000743793.1

(3S)-linalool biosynthesis
1. geranyl pyrophosphate synthase;dimethylallyltransferase;geranylpyrophosphate synthase;geranyl diphosphate synthase;dimethylallyltranstransferase, EC 2.5.1.1
   dimethylallyl diphosphate + isopentenyl diphosphate -> geranyl diphosphate + diphosphate  (system)
   Genes: WP_000743793.1

geranyl diphosphate biosynthesis
1. geranyl pyrophosphate synthase;dimethylallyltransferase;geranylpyrophosphate synthase;geranyl diphosphate synthase;dimethylallyltranstransferase, EC 2.5.1.1
   dimethylallyl diphosphate + isopentenyl diphosphate -> geranyl diphosphate + diphosphate  (system)
   Genes: WP_000743793.1

ipsdienol biosynthesis
1. geranyl pyrophosphate synthase;dimethylallyltransferase;geranylpyrophosphate synthase;geranyl diphosphate synthase;dimethylallyltranstransferase, EC 2.5.1.1
   dimethylallyl diphosphate + isopentenyl diphosphate -> geranyl diphosphate + diphosphate  (system)
   Genes: WP_000743793.1

linalool biosynthesis I
1. geranyl pyrophosphate synthase;dimethylallyltransferase;geranylpyrophosphate synthase;geranyl diphosphate synthase;dimethylallyltranstransferase, EC 2.5.1.1
   dimethylallyl diphosphate + isopentenyl diphosphate -> geranyl diphosphate + diphosphate  (system)
   Genes: WP_000743793.1

stellatic acid biosynthesis
1. geranyl pyrophosphate synthase;dimethylallyltransferase;geranylpyrophosphate synthase;geranyl diphosphate synthase;dimethylallyltranstransferase, EC 2.5.1.1
   dimethylallyl diphosphate + isopentenyl diphosphate -> geranyl diphosphate + diphosphate  (system)
   Genes: WP_000743793.1
2. farnesyl diphosphate synthase;omega,E,E-farnesyl diphosphate synthase;farnesyl pyrophosphate synthase, EC 2.5.1.10
   isopentenyl diphosphate + geranyl diphosphate -> (2E,6E)-farnesyl diphosphate + diphosphate  (system)
   Genes: WP_000743793.1

viridicatumtoxin biosynthesis
1. geranyl pyrophosphate synthase;dimethylallyltransferase;geranylpyrophosphate synthase;geranyl diphosphate synthase;dimethylallyltranstransferase, EC 2.5.1.1
   dimethylallyl diphosphate + isopentenyl diphosphate -> geranyl diphosphate + diphosphate  (system)
   Genes: WP_000743793.1

folate polyglutamylation
1. serine hydroxymethyltransferase;5,10-methylenetetrahydrofolate:glycine hydroxymethyltransferase, EC 2.1.2.1
   L-serine + H4PteGlun <-> glycine + (-)CH2H4folate + H2O  (system)
   Genes: WP_000575503.1
2. formate--tetrahydrofolate ligase;formate:tetrahydrofolate ligase;formyltetrahydrofolate synthetase;formate:tetrahydropteroylpolyglutamate ligase;formate-tetrahydrofolate ligase, EC 6.3.4.3
   ATP + formate + H4PteGlun <-> ADP + FORMYL-THF-GLU-N + phosphate  (system)
   Genes: WP_000845251.1

glycine betaine degradation I
1. serine hydroxymethyltransferase;5,10-methylenetetrahydrofolate:glycine hydroxymethyltransferase, EC 2.1.2.1
   L-serine + H4PteGlun <-> glycine + (-)CH2H4folate + H2O  (system)
   Genes: WP_000575503.1
2. 2-iminopropanoate deaminase, EC 3.5.99.10
   2-iminopropanoate + H2O -> ammonium + pyruvate  (system)
   Genes: WP_001140420.1

glycine betaine degradation II (mammalian)
1. serine hydroxymethyltransferase;5,10-methylenetetrahydrofolate:glycine hydroxymethyltransferase, EC 2.1.2.1
   L-serine + H4PteGlun <-> glycine + (-)CH2H4folate + H2O  (system)
   Genes: WP_000575503.1

glycine biosynthesis I
1. serine hydroxymethyltransferase;5,10-methylenetetrahydrofolate:glycine hydroxymethyltransferase, EC 2.1.2.1
   L-serine + H4PteGlun <-> glycine + (-)CH2H4folate + H2O  (system)
   Genes: WP_000575503.1

photorespiration
1. serine hydroxymethyltransferase;5,10-methylenetetrahydrofolate:glycine hydroxymethyltransferase, EC 2.1.2.1
   L-serine + H4PteGlun <-> glycine + (-)CH2H4folate + H2O  (system)
   Genes: WP_000575503.1

CDP-diacylglycerol biosynthesis I
1. glycerol-3-phosphate dehydrogenase, EC 1.1.1.94
   glycerone phosphate + NADH-P-OR-NOP + H+ -> sn-glycerol 3-phosphate + NAD(P)+  (system)
   Genes: WP_000745030.1
2. phosphatidate cytidylyltransferase;CTP:phosphatidate cytidyltransferase;CDP-diacylglycerol synthase, EC 2.7.7.41
   CTP + 1-acyl-2-hexadecenoyl-sn-glycero-3-phosphate + H+ -> CDP-DAG + diphosphate  (system)
   Genes: WP_000159109.1

L-Ndelta-acetylornithine biosynthesis
1. glutamate 5-kinase;gamma-glutamyl kinase, EC 2.7.2.11
   ATP + L-glutamate -> ADP + gamma-L-glutamyl 5-phosphate  (system)
   Genes: WP_009755367.1
2. glutamate-5-semialdehyde dehydrogenase;gamma-glutamyl phosphate reductase, EC 1.2.1.41
   gamma-L-glutamyl 5-phosphate + NADPH + H+ -> L-glutamate-5-semialdehyde + NADP+ + phosphate  (system)
   Genes: WP_000255286.1

L-citrulline biosynthesis
1. glutamate 5-kinase;gamma-glutamyl kinase, EC 2.7.2.11
   ATP + L-glutamate -> ADP + gamma-L-glutamyl 5-phosphate  (system)
   Genes: WP_009755367.1
2. glutamate-5-semialdehyde dehydrogenase;gamma-glutamyl phosphate reductase, EC 1.2.1.41
   gamma-L-glutamyl 5-phosphate + NADPH + H+ -> L-glutamate-5-semialdehyde + NADP+ + phosphate  (system)
   Genes: WP_000255286.1

L-ornithine biosynthesis II
1. glutamate 5-kinase;gamma-glutamyl kinase, EC 2.7.2.11
   ATP + L-glutamate -> ADP + gamma-L-glutamyl 5-phosphate  (system)
   Genes: WP_009755367.1
2. glutamate-5-semialdehyde dehydrogenase;gamma-glutamyl phosphate reductase, EC 1.2.1.41
   gamma-L-glutamyl 5-phosphate + NADPH + H+ -> L-glutamate-5-semialdehyde + NADP+ + phosphate  (system)
   Genes: WP_000255286.1

L-glutamate biosynthesis III
1. glutamate dehydrogenase 1 (NADP-dependent);glutamate dehydrogenase 2 (NADP-dependent);glutamate dehydrogenase (NADP-dependent);L-glutamate:NADP+ oxidoreductase (deaminating), EC 1.4.1.4
   L-glutamate + NADP+ + H2O <-> 2-oxoglutarate + ammonium + NADPH + H+  (system)
   Genes: WP_000199569.1

nitrate reduction V (assimilatory)
1. glutamate dehydrogenase 1 (NADP-dependent);glutamate dehydrogenase 2 (NADP-dependent);glutamate dehydrogenase (NADP-dependent);L-glutamate:NADP+ oxidoreductase (deaminating), EC 1.4.1.4
   L-glutamate + NADP+ + H2O <-> 2-oxoglutarate + ammonium + NADPH + H+  (system)
   Genes: WP_000199569.1

nitrate reduction VI (assimilatory)
1. glutamate dehydrogenase 1 (NADP-dependent);glutamate dehydrogenase 2 (NADP-dependent);glutamate dehydrogenase (NADP-dependent);L-glutamate:NADP+ oxidoreductase (deaminating), EC 1.4.1.4
   L-glutamate + NADP+ + H2O <-> 2-oxoglutarate + ammonium + NADPH + H+  (system)
   Genes: WP_000199569.1

glutathione-peroxide redox reactions
1. glutathione reductase, EC 1.8.1.7
   NADPH + glutathione disulfide + H+ -> 2 glutathione + NADP+  (system)
   Genes: WP_001209546.1

UDP-yelosamine biosynthesis
1. UDP-acetamido-4-amino-6-deoxygalactopyranose transaminase;UDP-2-acetamido-2,6-dideoxy-alpha-D-xylo-hex-4-ulose aminotransferase, EC 2.6.1.92
   2-oxoglutarate + UDP-2-acetamido-4-amino-2,4,6-trideoxy-alpha-D-galactose <-> UDP-2-acetamido-2,6-dideoxy-alpha-D-xylo-hex-4-ulose + L-glutamate  (system)
   Genes: WP_009755242.1
   Evidence: PMID 23458065
2. UDP-N-acetylglucosamine 4,6-dehydratase (configuration-retaining);UDP-N-acetylglucosamine C-6 dehydratase, EC 4.2.1.135
   UDP-N-acetyl-alpha-D-glucosamine -> UDP-2-acetamido-2,6-dideoxy-alpha-D-xylo-hex-4-ulose + H2O  (system)
   Genes: WP_001035719.1
   Evidence: PMID 6286454, 16286454, 21506607

N-acetylglucosamine degradation I
1. glucosamine 6-phosphate isomerase;glucosamine-6-phosphate deaminase, EC 3.5.99.6
   alpha-D-glucosamine 6-phosphate + H2O <-> ammonium + beta-D-fructofuranose 6-phosphate  (system)
   Genes: WP_000864599.1
2. N-acetylglucosamine-6-phosphate deacetylase, EC 3.5.1.25
   N-Acetyl-D-glucosamine 6-phosphate + H2O -> acetate + D-Glucosamine phosphate  (system)
   Genes: WP_001134445.1

chitin degradation I (archaea)
1. glucosamine 6-phosphate isomerase;glucosamine-6-phosphate deaminase, EC 3.5.99.6
   alpha-D-glucosamine 6-phosphate + H2O <-> ammonium + beta-D-fructofuranose 6-phosphate  (system)
   Genes: WP_000864599.1

chitin derivatives degradation
1. glucosamine 6-phosphate isomerase;glucosamine-6-phosphate deaminase, EC 3.5.99.6
   alpha-D-glucosamine 6-phosphate + H2O <-> ammonium + beta-D-fructofuranose 6-phosphate  (system)
   Genes: WP_000864599.1
2. N-acetylglucosamine-6-phosphate deacetylase, EC 3.5.1.25
   N-Acetyl-D-glucosamine 6-phosphate + H2O -> acetate + D-Glucosamine phosphate  (system)
   Genes: WP_001134445.1

GDP-glucose biosynthesis
1. glucokinase;alpha-D-glucopyranose 6-kinase;ATP:D-glucose 6-phosphotransferase;hexokinase, EC 2.7.1.1, 2.7.1.2
   ATP + D-Glucose -> ADP + D-glucose-6-phosphate + H+  (system)
   Genes: WP_000078554.1 or WP_000150254.1
2. phosphoglucomutase;alpha-phosphoglucomutase, EC 5.4.2.2
   alpha-D-glucopyranose 1-phosphate <-> D-glucose-6-phosphate  (system)
   Genes: WP_000222138.1

glucose and glucose-1-phosphate degradation
1. glucokinase;alpha-D-glucopyranose 6-kinase;ATP:D-glucose 6-phosphotransferase;hexokinase, EC 2.7.1.1, 2.7.1.2
   ATP + D-Glucose -> ADP + D-glucose-6-phosphate + H+  (system)
   Genes: WP_000078554.1 or WP_000150254.1
2. phosphoglucomutase;alpha-phosphoglucomutase, EC 5.4.2.2
   alpha-D-glucopyranose 1-phosphate <-> D-glucose-6-phosphate  (system)
   Genes: WP_000222138.1

glycogen degradation I
1. glucokinase;alpha-D-glucopyranose 6-kinase;ATP:D-glucose 6-phosphotransferase;hexokinase, EC 2.7.1.1, 2.7.1.2
   ATP + D-Glucose -> ADP + D-glucose-6-phosphate + H+  (system)
   Genes: WP_000078554.1 or WP_000150254.1
2. phosphoglucomutase;alpha-phosphoglucomutase, EC 5.4.2.2
   alpha-D-glucopyranose 1-phosphate <-> D-glucose-6-phosphate  (system)
   Genes: WP_000222138.1

trehalose degradation I (low osmolarity)
1. trehalose-6-phosphate hydrolase, EC 3.2.1.93
   alpha,alpha-trehalose 6-phosphate + H2O -> D-glucose-6-phosphate + D-Glucose  (system)
   Genes: WP_000242139.1 or WP_001156797.1
2. glucokinase;alpha-D-glucopyranose 6-kinase;ATP:D-glucose 6-phosphotransferase;hexokinase, EC 2.7.1.1, 2.7.1.2
   ATP + D-Glucose -> ADP + D-glucose-6-phosphate + H+  (system)
   Genes: WP_000078554.1 or WP_000150254.1

trehalose degradation II (cytosolic)
1. glucokinase;alpha-D-glucopyranose 6-kinase;ATP:D-glucose 6-phosphotransferase;hexokinase, EC 2.7.1.1, 2.7.1.2
   ATP + D-Glucose -> ADP + D-glucose-6-phosphate + H+  (system)
   Genes: WP_000078554.1 or WP_000150254.1

trehalose degradation IV
1. glucokinase;alpha-D-glucopyranose 6-kinase;ATP:D-glucose 6-phosphotransferase;hexokinase, EC 2.7.1.1, 2.7.1.2
   ATP + D-Glucose -> ADP + D-glucose-6-phosphate + H+  (system)
   Genes: WP_000078554.1 or WP_000150254.1

trehalose degradation V
1. glucokinase;alpha-D-glucopyranose 6-kinase;ATP:D-glucose 6-phosphotransferase;hexokinase, EC 2.7.1.1, 2.7.1.2
   ATP + D-Glucose -> ADP + D-glucose-6-phosphate + H+  (system)
   Genes: WP_000078554.1 or WP_000150254.1
2. phosphoglucomutase;alpha-phosphoglucomutase, EC 5.4.2.2
   alpha-D-glucopyranose 1-phosphate <-> D-glucose-6-phosphate  (system)
   Genes: WP_000222138.1

UDP-alpha-D-glucose biosynthesis I
1. UTP-glucose-1-phosphate uridylyltransferase;UTP--glucose-1-phosphate uridylyltransferase;UDP-glucose pyrophosphorylase;UTPmdashglucose-1-phosphate uridylyltransferase;UTP:glucose-1-phosphate uridylyltransferase;UDP-galactose/glucose pyrophosphorylase;UDP-D-glucose pyrophosphorylase, EC 2.7.7.64, 2.7.7.9
   alpha-D-glucopyranose 1-phosphate + H+ + UTP <-> UDP-alpha-D-glucose + diphosphate  (system)
   Genes: WP_000811020.1
   Evidence: PMID 16829585
2. phosphoglucomutase;alpha-phosphoglucomutase, EC 5.4.2.2
   alpha-D-glucopyranose 1-phosphate <-> D-glucose-6-phosphate  (system)
   Genes: WP_000222138.1

glycogen biosynthesis I (from ADP-D-Glucose)
1. ADP-glucose pyrophosphorylase;glucose 1-phosphate adenylyltransferase;glucose-1-phosphate adenylyltransferase, EC 2.7.7.27
   ATP + alpha-D-glucopyranose 1-phosphate + H+ -> ADP-alpha-D-glucose + diphosphate  (system)
   Genes: WP_000787255.1
2. phosphoglucomutase;alpha-phosphoglucomutase, EC 5.4.2.2
   alpha-D-glucopyranose 1-phosphate <-> D-glucose-6-phosphate  (system)
   Genes: WP_000222138.1

NAD/NADP-NADH/NADPH cytosolic interconversion (yeast)
1. glucose-6-phosphate dehydrogenase;glucose-6-phosphate 1-dehydrogenase;NADP+-dependent glucose-6-phosphate dehydrogenase, EC 1.1.1.49
   D-glucose-6-phosphate + NADP+ -> 6-phospho D-glucono-1,5-lactone + NADPH + H+  (system)
   Genes: WP_000096105.1

formaldehyde oxidation I
1. glucose-6-phosphate dehydrogenase;glucose-6-phosphate 1-dehydrogenase;NADP+-dependent glucose-6-phosphate dehydrogenase, EC 1.1.1.49
   D-glucose-6-phosphate + NADP+ -> 6-phospho D-glucono-1,5-lactone + NADPH + H+  (system)
   Genes: WP_000096105.1
2. phosphohexose isomerase;phosphoglucose isomerase;glucose-6-phosphate isomerase;Glucose-6-phosphate isomerase;glucose 6-phosphate isomerase, EC 5.3.1.9
   D-glucose-6-phosphate <-> beta-D-fructofuranose 6-phosphate  (system)
   Genes: WP_000018252.1

pentose phosphate pathway (oxidative branch) I
1. glucose-6-phosphate dehydrogenase;glucose-6-phosphate 1-dehydrogenase;NADP+-dependent glucose-6-phosphate dehydrogenase, EC 1.1.1.49
   D-glucose-6-phosphate + NADP+ -> 6-phospho D-glucono-1,5-lactone + NADPH + H+  (system)
   Genes: WP_000096105.1
2. 6-phosphogluconate dehydrogenase, decarboxylating;6-phosphogluconate dehydrogenase (decarboxylating), EC 1.1.1.44
   D-gluconate 6-phosphate + NADP+ -> CO2 + NADPH + D-ribulose 5-phosphate  (system)
   Genes: WP_000158762.1

superpathway of glycolysis and the Entner-Doudoroff pathway
1. glucose-6-phosphate dehydrogenase;glucose-6-phosphate 1-dehydrogenase;NADP+-dependent glucose-6-phosphate dehydrogenase, EC 1.1.1.49
   D-glucose-6-phosphate + NADP+ -> 6-phospho D-glucono-1,5-lactone + NADPH + H+  (system)
   Genes: WP_000096105.1

2-O-alpha-mannosyl-D-glycerate degradation
1. 2-O-(6-phospho-alpha-mannosyl)-D-glycerate hydrolase, EC 3.2.1.170
   2-O-(6-phospho-alpha-D-mannosyl)-D-glycerate + H2O -> D-mannose-6-phosphate + (R)-glycerate  (system)
   Genes: WP_000432744.1
2. glycerate 2-kinase, EC 2.7.1.165
   ATP + (R)-glycerate -> 2-phospho-D-glycerate + ADP + H+  (system)
   Genes: WP_000706391.1

D-galactarate degradation I
1. glycerate 2-kinase, EC 2.7.1.165
   ATP + (R)-glycerate -> 2-phospho-D-glycerate + ADP + H+  (system)
   Genes: WP_000706391.1

D-glucarate degradation I
1. glycerate 2-kinase, EC 2.7.1.165
   ATP + (R)-glycerate -> 2-phospho-D-glycerate + ADP + H+  (system)
   Genes: WP_000706391.1

glycolate and glyoxylate degradation I
1. glycerate 2-kinase, EC 2.7.1.165
   ATP + (R)-glycerate -> 2-phospho-D-glycerate + ADP + H+  (system)
   Genes: WP_000706391.1

tetrahydrofolate salvage from 5,10-methenyltetrahydrofolate
1. methenyl tetrahydrofolate cyclohydrolase;methenyltetrahydrofolate cyclohydrolase;5,10-methenyltetrahydrofolate 5-hydrolase (decyclizing);5,10-methenyl-tetrahydropteroyl-[gamma-Glu] 5-hydrolase (decyclizing), EC 3.5.4.9
   5-10-METHENYL-THF-GLU-N + H2O <-> FORMYL-THF-GLU-N + H+  (system)
   Genes: WP_083771795.1
2. phosphoribosylglycinamide formyltransferase, EC 2.1.2.2
   N1-(5-phospho-beta-D-ribosyl)glycinamide + FORMYL-THF-GLU-N <-> N2-formyl-N1-(5-phospho-beta-D-ribosyl)glycinamide + H+ + H4PteGlun  (system)
   Genes: WP_000717477.1

aminopropylcadaverine biosynthesis
1. aminopropylcadaverine synthase
   cadaverine + S-adenosyl 3-(methylsulfanyl)propylamine -> S-methyl-5'-thioadenosine + aminopropylcadaverine + H+  (system)
   Genes: WP_000366736.1

guanosine nucleotides degradation III
1. guanosine phosphorylase, EC 2.4.2.15, 2.4.2.1
   guanosine + phosphate <-> guanine + alpha-D-ribose-1-phosphate  (system)
   Genes: WP_000022077.1 or WP_000143362.1